Nucleotide sugar metabolism in Salmonella enterica subsp enterica serovar Typhimurium str STm10
Subsystem of AGORA2 Salmonella enterica subsp enterica serovar Typhimurium str STm10, a genome-scale metabolic model of Salmonella enterica subsp enterica serovar Typhimurium str STm10, version 2.01. It holds 6 reactions and 15 genes.

reaction | equation | compartment | EC | gene rule | PMID
AGPGT: GTP:alpha-D-glucose-1-phosphate guanylyltransferase | D-Glucose 1-phosphate + GTP + proton -> GDP-glucose + Diphosphate | cytosol | - | B578_RS46675 or WP_000011576.1 | -
DDOGE: CDP-3,6-dideoxy-D-glucose 2-epimerase | CDP-3,6-dideoxy-D-glucose <-> CDP-3,6-dideoxy-D-mannose | cytosol | - | WP_000866685.1 or B578_RS42010 | -
G1PAT: ADP:glucose-1-phosphate adenylyltransferase | ADP + D-Glucose 1-phosphate + proton <-> ADP alpha-D-glucoside(2-) + hydrogenphosphate | cytosol | - | WP_001092263.1 | -
G1PTT: Glucose-1-Phosphate Thymidylyltransferase | dTTP + D-Glucose 1-phosphate + proton -> dTDP-glucose(2-) + Diphosphate | cytosol | 2.7.7.24 | WP_000857529.1 or B578_RS35635 or WP_000676080.1 or B578_RS42025 | -
TDPGDH: DTDPglucose 4, 6-Dehydratase | dTDP-glucose(2-) -> dTDP-4-dehydro-6-deoxy-alpha-D-glucose(2-) + Water | cytosol | 4.2.1.46 | WP_000822145.1 or B578_RS42020 or WP_000697840.1 or B578_RS35625 | -
R5PPT: ATP:D-ribose-5-phosphate 1-phosphotransferase | ATP + alpha-D-Ribose 5-phosphate <-> ADP + proton + D-Ribose 1,5-bisphosphate | cytosol | - | B578_RS46200 or WP_000068097.1 | -